# Pantothenate and CoA biosynthesis - Elizabethkingia sp. M8
KEGG pathway eliz00770
Organism: Elizabethkingia sp. M8 (Prokaryotes > Bacteria > Bacteroidota > Elizabethkingia)
Derived from the reference map by orthology, which does not show that the pathway is active here.
Class: Metabolism > Metabolism of cofactors and vitamins

Coenzyme A biosynthesis, pantothenate => CoA (module M00120, complete in this genome)
(1) Pantothenate => D-4'-Phosphopantothenate. ATP + Pantothenate <=> ADP + D-4'-Phosphopantothenate (R03018, EC 2.7.1.33). Catalysed by type III pantothenate kinase: JCR23_10895.
(2) D-4'-Phosphopantothenate => (R)-4'-Phosphopantothenoyl-L-cysteine. CTP + D-4'-Phosphopantothenate + L-Cysteine <=> CMP + Diphosphate + (R)-4'-Phosphopantothenoyl-L-cysteine (R04231, EC 6.3.2.5). Catalysed by phosphopantothenoylcysteine decarboxylase / phosphopantothenate---cysteine ligase: coaBC (JCR23_11260).
(3) (R)-4'-Phosphopantothenoyl-L-cysteine => Pantetheine 4'-phosphate. (R)-4'-Phosphopantothenoyl-L-cysteine <=> Pantetheine 4'-phosphate + CO2 (R03269, EC 4.1.1.36). Catalysed by phosphopantothenoylcysteine decarboxylase / phosphopantothenate---cysteine ligase: coaBC.
(4) Pantetheine 4'-phosphate <=> Dephospho-CoA. ATP + Pantetheine 4'-phosphate <=> Diphosphate + Dephospho-CoA (R03035, EC 2.7.7.3). Catalysed by pantetheine-phosphate adenylyltransferase: coaD (JCR23_14115).
(5) Dephospho-CoA => CoA. ATP + Dephospho-CoA <=> ADP + CoA (R00130, EC 2.7.1.24). Catalysed by dephospho-CoA kinase: JCR23_08460.

Pantothenate biosynthesis, valine/L-aspartate => pantothenate (module M00119, partly present)
(1) L-Valine <=> 3-Methyl-2-oxobutanoic acid. L-Valine + 2-Oxoglutarate <=> 3-Methyl-2-oxobutanoic acid + L-Glutamate (R01214, EC 2.6.1.42). Catalysed by branched-chain amino acid aminotransferase: JCR23_18250.
(2) 3-Methyl-2-oxobutanoic acid => 2-Dehydropantoate. 5,10-Methylenetetrahydrofolate + 3-Methyl-2-oxobutanoic acid + H2O <=> Tetrahydrofolate + 2-Dehydropantoate (R01226, EC 2.1.2.11). Catalysed by 3-methyl-2-oxobutanoate hydroxymethyltransferase: panB (JCR23_11525).
(3) 2-Dehydropantoate <=> (R)-Pantoate. Reaction R02472. No gene is listed for this step.
(4) New starting compound: L-Aspartate => beta-Alanine. L-Aspartate <=> beta-Alanine + CO2 (R00489, EC 4.1.1.11). Catalysed by aspartate 1-decarboxylase: JCR23_07795.
(5) (R)-Pantoate + beta-Alanine => Pantothenate. ATP + (R)-Pantoate + beta-Alanine <=> AMP + Diphosphate + Pantothenate (R02473, EC 6.3.2.1). Catalysed by pantoate--beta-alanine ligase: JCR23_14880.

Further reactions
  Acyl-carrier protein => Pantetheine 4'-phosphate + Apo-[acyl-carrier protein]. Acyl-carrier protein + H2O <=> Pantetheine 4'-phosphate + Apo-[acyl-carrier protein] (R01623, EC 3.1.4.14). Catalysed by acyl carrier protein phosphodiesterase: JCR23_07580.
  Pyruvate => (S)-2-Acetolactate. (S)-2-Acetolactate + CO2 <=> 2 Pyruvate (R00226, EC 2.2.1.6). Catalysed by acetolactate synthase I/II/III large subunit: ilvB (JCR23_13990); acetolactate synthase I/III small subunit: ilvN (JCR23_13995).
  (S)-2-Acetolactate => (R)-2,3-Dihydroxy-3-methylbutanoate. (R)-2,3-Dihydroxy-3-methylbutanoate + NADP+ <=> (S)-2-Acetolactate + NADPH + H+ (R04439, EC 1.1.1.86). Catalysed by ketol-acid reductoisomerase: ilvC (JCR23_14000).
  (R)-2,3-Dihydroxy-3-methylbutanoate => 3-Methyl-2-oxobutanoic acid. (R)-2,3-Dihydroxy-3-methylbutanoate <=> 3-Methyl-2-oxobutanoic acid + H2O (R04441, EC 4.2.1.9). Catalysed by dihydroxy-acid dehydratase: ilvD (JCR23_13985).
  Pantetheine => Pantetheine 4'-phosphate. ATP + Pantetheine <=> ADP + Pantetheine 4'-phosphate (R02971, EC 2.7.1.33). Catalysed by type III pantothenate kinase: JCR23_10895.
  N-((R)-Pantothenoyl)-L-cysteine => (R)-4'-Phosphopantothenoyl-L-cysteine. ATP + N-((R)-Pantothenoyl)-L-cysteine <=> ADP + (R)-4'-Phosphopantothenoyl-L-cysteine (R04391, EC 2.7.1.33). Catalysed by type III pantothenate kinase: JCR23_10895.

Modules complete in this genome
  Valine/isoleucine biosynthesis, pyruvate => valine / 2-oxobutanoate => isoleucine (M00019)
  Coenzyme A biosynthesis, pantothenate => CoA (M00120)
